One subsystem of Mycobacterium tuberculosis H37Rv SEED model (ModelSEED/ProjectNotebooks), a genome-scale metabolic model of Mycobacterium tuberculosis H37Rv: 4 reactions and 5 genes.

reaction | equation | compartment | EC | gene rule | PMID
dTTP:alpha-D-glucose-1-phosphate thymidylyltransferase | Glucose-1-phosphate + TTP ⇌ PPi + dTDPglucose | cytosol | 2.7.7.24 | peg.334 | -
dTDPglucose 4,6-hydro-lyase | dTDPglucose → H2O + dTDP-4-oxo-6-deoxy-D-glucose | cytosol | 4.2.1.46 | (peg.3467) or (peg.3787) | -
dTDP-4-dehydro-6-deoxy-D-glucose 3,5-epimerase | dTDP-4-oxo-6-deoxy-D-glucose ⇌ dTDP-4-oxo-L-rhamnose | cytosol | 5.1.3.13 | peg.3468 | -
dTDP-6-deoxy-L-mannose:NADP+ 4-oxidoreductase | NADP + dTDP-rhamnose ⇌ NADPH + H+ + dTDP-4-oxo-L-rhamnose | cytosol | 1.1.1.133 | peg.3269 | -

Genes: peg.334, peg.3468, peg.3467, peg.3787, peg.3269

Subsystem: dTDP-rhamnose synthesis